One subsystem of Achromobacter xylosoxidans GCA_900010105.1 (cristalzucsd/Achromobacter_xylosoxidans), a genome-scale metabolic model of Achromobacter xylosoxidans: 41 reactions and 34 genes.
The model file names no subsystems; reactions are grouped by the subsystem or pathway that their identifiers have in BiGG, VMH, KEGG or MetaCyc, so a group may be only a fragment of its pathway.

1. Glucosyltransferase I (LPS core synthesis)
   Inner core oligosaccharide lipid A (E coli) + UDPglucose → H+ + Glucosyl-inner core oligosaccharide lipid A + UDP  (cytoplasm)
   Genes: G_CUR73800__46__1

2. Glucosyltransferase III (LPS core synthesis)
   Glucosyl-galactosyl-glucosyl-inner core oligosaccharide lipid A + UDPglucose → H+ + Glucosyl-glucosyl-galactosyl-glucosyl-inner core oligosaccharide lipid A + UDP  (cytoplasm)
   Genes: G_CUR73797__46__1

3. Heptosyltransferase IV (LPS core synthesis), EC 2.4.1.56
   ADP-L-glycero-D-manno-heptose + Glucosyl-glucosyl-galactosyl-glucosyl-inner core oligosaccharide lipid A → H+ + ADP + Core oligosaccharide lipid A  (cytoplasm)
   Genes: G_CUR80202__46__1

4. Core oligosaccharide lipid A transport via ABC system (periplasm)
   ATP [cytoplasm] + H2O [cytoplasm] + Core oligosaccharide lipid A [cytoplasm] → H+ [cytoplasm] + ADP [cytoplasm] + Phosphate [cytoplasm] + Core oligosaccharide lipid A [periplasm]
   Genes: G_CUR73782__46__1

5. Core oligosaccharide lipid A transport via ABC system (periplasm to extracellular)
   ATP [cytoplasm] + Core oligosaccharide lipid A [periplasm] + H2O [cytoplasm] → H+ [cytoplasm] + ADP [cytoplasm] + Phosphate [cytoplasm] + Core oligosaccharide lipid A [extracellular]
   Genes: (G_CUR82818__46__1 or G_CUR82818__46__1) and G_CUR79005__46__1 and G_CUR79006__46__1 and G_CUR74935__46__1 and G_CUR76912__46__1 and G_CUR79007__46__1 and G_CUR76234__46__1

6. Core oligosaccharide lipid A:hexadecanoate transferase (n-C16:0) (extracellular membrane)
   H+ + Core oligosaccharide lipid A + Hexadecanoate (n-C16:0) → Hepta-acylated core oligosaccharide lipid A (E. coli) + H2O  (extracellular)
   Genes: G_CUR76357__46__1

7. KDO(2)-lipid IV A transport via ABC system (periplasm to extracellular)
   ATP [cytoplasm] + KDO(2)-lipid IV(A) [periplasm] + H2O [cytoplasm] → H+ [cytoplasm] + ADP [cytoplasm] + Phosphate [cytoplasm] + KDO(2)-lipid IV(A) [extracellular]
   Genes: G_CUR79005__46__1

8. Arabinose modified core oligosaccharide lipid A transport via ABC system (periplasm to extracellular)
   ATP [cytoplasm] + 4-Amino-4-deoxy-L-arabinose modified core oligosaccharide lipid A [periplasm] + H2O [cytoplasm] → H+ [cytoplasm] + ADP [cytoplasm] + Phosphate [cytoplasm] + 4-Amino-4-deoxy-L-arabinose modified core oligosaccharide lipid A [extracellular]
   Genes: G_CUR79005__46__1

9. Core oligosaccharide lipid A diphosphate transport via ABC system (periplasm to extracellular)
   Core oligosaccharide lipid A diphosphate [periplasm] + ATP [cytoplasm] + H2O [cytoplasm] → H+ [cytoplasm] + ADP [cytoplasm] + Phosphate [cytoplasm] + Core oligosaccharide lipid A diphosphate [extracellular]
   Genes: G_CUR79005__46__1

10. Sedoheptulose 7-phosphate isomerase, EC 5.3.1.28
   Sedoheptulose 7-phosphate → D-Glycero-D-manno-heptose 7-phosphate  (cytoplasm)
   Genes: G_CUR78993__46__1

11. D-glycero-D-manno-heptose 7-phosphate kinase
   ATP + D-Glycero-D-manno-heptose 7-phosphate → H+ + ADP + D-Glycero-D-manno-heptose 1,7-bisphosphate  (cytoplasm)
   Genes: G_CUR74583__46__1

12. D-glycero-D-manno-heptose 1,7-bisphosphate phosphatase
   H2O + D-Glycero-D-manno-heptose 1,7-bisphosphate → Phosphate + D-Glycero-D-manno-heptose 1-phosphate  (cytoplasm)
   Genes: G_CUR76208__46__1

13. D-glycero-D-manno-hepose 1-phosphate adenyltransferase, EC 2.7.7.70
   H+ + ATP + D-Glycero-D-manno-heptose 1-phosphate → Diphosphate + ADP-D-glycero-D-manno-heptose  (cytoplasm)
   Genes: G_CUR77190__46__1 or G_CUR74583__46__1

14. ADP-D-glycero-D-manno-heptose epimerase, EC 5.1.3.20
   ADP-D-glycero-D-manno-heptose → ADP-L-glycero-D-manno-heptose  (cytoplasm)
   Genes: G_CUR74581__46__1

15. Heptosyltransferase I (LPS core synthesis), EC 2.4
   ADP-L-glycero-D-manno-heptose + KDO(2)-lipid (A) → H+ + Heptosyl-kdo2-lipidA + ADP  (cytoplasm)
   Genes: G_CUR78762__46__1

16. Heptosyltransferase III (LPS core synthesis)
   ADP-L-glycero-D-manno-heptose + Phospho-heptosyl-heptosyl-kdo2-lipidA → Heptosyl-phospho-heptosyl-heptosyl-kdo2-lipidA + H+ + ADP  (cytoplasm)
   Genes: G_CUR78762__46__1

17. Undecaprenyl phosphate-L-Ara4FN transferase
   Uridine 5''-diphospho-{beta}-4-deoxy-4-formamido-L-arabinose + Undecaprenyl phosphate → Undecaprenyl phosphate-4-amino-4-formyl-L-arabinose + UDP  (cytoplasm)
   Genes: G_CUR76573__46__1

18. Phosphoethanolamine lipid A transport via ABC system (periplasm to extracellular)
   ATP [cytoplasm] + Phosphoethanolamine KDO(2)-lipid (A) [periplasm] + H2O [cytoplasm] → H+ [cytoplasm] + ADP [cytoplasm] + Phosphate [cytoplasm] + Phosphoethanolamine KDO(2)-lipid (A) [extracellular]
   Genes: G_CUR78374__46__1

19. UDP-N-acetylglucosamine acyltransferase, EC 2.3.1.129
   UDP-N-acetyl-D-glucosamine + (R)-3-Hydroxytetradecanoyl-[acyl-carrier protein] ⇌ UDP-3-O-(3-hydroxytetradecanoyl)-N-acetylglucosamine + Acyl carrier protein  (cytoplasm)
   Genes: G_CUR80695__46__1

20. UDP-3-O-acetylglucosamine deacetylase, EC 3.5.1.108
   UDP-3-O-(3-hydroxytetradecanoyl)-N-acetylglucosamine + H2O → Acetate + UDP-3-O-(3-hydroxytetradecanoyl)-D-glucosamine  (cytoplasm)
   Genes: G_CUR76385__46__1

21. UDP-3-O-(3-hydroxymyristoyl)glucosamine acyltransferase, EC 2.3.1.191
   UDP-3-O-(3-hydroxytetradecanoyl)-D-glucosamine + (R)-3-Hydroxytetradecanoyl-[acyl-carrier protein] → H+ + UDP-2,3-bis(3-hydroxytetradecanoyl)glucosamine + Acyl carrier protein  (cytoplasm)
   Genes: G_CUR80693__46__1

22. UDP-sugar hydrolase, EC 3.6.1.54
   UDP-2,3-bis(3-hydroxytetradecanoyl)glucosamine + H2O → 2 H+ + UMP + 2,3-Bis(3-hydroxytetradecanoyl)-beta-D-glucosaminyl 1-phosphate  (cytoplasm)
   Genes: G_CUR82520__46__1

23. Lipid A disaccaride synthase, EC 2.4.1.182
   2,3-Bis(3-hydroxytetradecanoyl)-beta-D-glucosaminyl 1-phosphate + UDP-2,3-bis(3-hydroxytetradecanoyl)glucosamine → H+ + Lipid A Disaccharide + UDP  (cytoplasm)
   Genes: G_CUR80696__46__1

24. Tetraacyldisaccharide 4'kinase, EC 2.7.1.130
   ATP + Lipid A Disaccharide → H+ + ADP + 2,3,2'3'-Tetrakis(beta-hydroxymyristoyl)-D-glucosaminyl-1,6-beta-D-glucosamine 1,4'-bisphosphate  (cytoplasm)
   Genes: G_CUR82040__46__1

25. 3-deoxy-D-manno-octulosonic acid transferase, EC 2.4.99.12
   CMP-3-deoxy-D-manno-octulosonate + 2,3,2'3'-Tetrakis(beta-hydroxymyristoyl)-D-glucosaminyl-1,6-beta-D-glucosamine 1,4'-bisphosphate → H+ + CMP + KDO-lipid IV(A)  (cytoplasm)
   Genes: G_CUR78764__46__1

26. 3-deoxy-D-manno-octulosonic acid transferase, EC 2.4.99.13
   CMP-3-deoxy-D-manno-octulosonate + KDO-lipid IV(A) → H+ + CMP + KDO(2)-lipid IV(A)  (cytoplasm)
   Genes: G_CUR78764__46__1

27. Endotoxin Synthesis (palmitoleoyl ACP)
   Cis-hexadec-9-enoyl-[acyl-carrier protein] (n-C16:1) + KDO(2)-lipid IV(A) → KDO(2)-lipid IV(A) with palmitoleoyl + Acyl carrier protein  (cytoplasm)
   Genes: G_CUR78890__46__1

28. Endotoxin Synthesis (myristoyl transferase)
   KDO(2)-lipid IV(A) with palmitoleoyl + Myristoyl-ACP (n-C14:0ACP) → Cold adapted KDO(2)-lipid (A) + Acyl carrier protein  (cytoplasm)
   Genes: G_CUR78890__46__1

29. Lipid (cold) A transport via ABC system (periplasm)
   ATP [cytoplasm] + H2O [cytoplasm] + Cold adapted KDO(2)-lipid (A) [cytoplasm] → H+ [cytoplasm] + Cold adapted KDO(2)-lipid (A) [periplasm] + ADP [cytoplasm] + Phosphate [cytoplasm]
   Genes: G_CUR73782__46__1

30. Cold lipid A transport via ABC system (periplasm to extracellular)
   Cold adapted KDO(2)-lipid (A) [periplasm] + ATP [cytoplasm] + H2O [cytoplasm] → H+ [cytoplasm] + ADP [cytoplasm] + Cold adapted KDO(2)-lipid (A) [extracellular] + Phosphate [cytoplasm]
   Genes: G_CUR79005__46__1

31. Endotoxin Synthesis (lauroyl transferase), EC 2.3.1.241
   Dodecanoyl-ACP (n-C12:0ACP) + KDO(2)-lipid IV(A) → KDO(2)-lipid IV(A) with laurate + Acyl carrier protein  (cytoplasm)
   Genes: G_CUR78893__46__1 or G_CUR78893__46__1

32. Endotoxin Synthesis (myristoyl transferase), EC 2.3.1.243
   KDO(2)-lipid IV(A) with laurate + Myristoyl-ACP (n-C14:0ACP) → KDO(2)-lipid (A) + Acyl carrier protein  (cytoplasm)
   Genes: G_CUR78890__46__1

33. Lipid A transport via ABC system (periplasm)
   KDO(2)-lipid (A) [cytoplasm] + ATP [cytoplasm] + H2O [cytoplasm] → H+ [cytoplasm] + ADP [cytoplasm] + Phosphate [cytoplasm] + KDO(2)-lipid (A) [periplasm]
   Genes: G_CUR73782__46__1

34. Lipid A transport via ABC system (periplasm to extracellular)
   KDO(2)-lipid (A) [periplasm] + ATP [cytoplasm] + H2O [cytoplasm] → H+ [cytoplasm] + ADP [cytoplasm] + Phosphate [cytoplasm] + KDO(2)-lipid (A) [extracellular]
   Genes: (G_CUR82818__46__1 or G_CUR82818__46__1) and G_CUR79005__46__1 and G_CUR79006__46__1 and G_CUR74935__46__1 and G_CUR76912__46__1 and G_CUR79007__46__1 and G_CUR76234__46__1

35. Lipid A:hexadecanoate transferase (n-C16:0) (extracellular membrane)
   H+ + KDO(2)-lipid (A) + Hexadecanoate (n-C16:0) → Hepta-acylated KDO(2)-lipid (A) + H2O  (extracellular)
   Genes: G_CUR76357__46__1

36. 3-deoxy -D-manno-octulosonic -acid 8-phosphate synthase, EC 2.5.1.55
   Phosphoenolpyruvate + H2O + D-Arabinose 5-phosphate → Phosphate + 3-Deoxy-D-manno-octulosonate 8-phosphate  (cytoplasm)
   Genes: G_CUR81941__46__1

37. 3-deoxy-manno-octulosonate-8-phosphatase, EC 3.1.3.45
   H2O + 3-Deoxy-D-manno-octulosonate 8-phosphate → Phosphate + 3-Deoxy-D-manno-2-octulosonate  (cytoplasm)
   Genes: G_CUR79008__46__1

38. 3-deoxy-manno-octulosonate cytidylyltransferase, EC 2.7.7.38
   CTP + 3-Deoxy-D-manno-2-octulosonate → Diphosphate + CMP-3-deoxy-D-manno-octulosonate  (cytoplasm)
   Genes: G_CUR82043__46__1

39. O16 antigen (x4) core oligosaccharide lipid A transport via ABC system (periplasm to extracellular)
   ATP [cytoplasm] + H2O [cytoplasm] + (O16 antigen)x4 core oligosaccharide lipid A [periplasm] → H+ [cytoplasm] + (O16 antigen)x4 core oligosaccharide lipid A [extracellular] + ADP [cytoplasm] + Phosphate [cytoplasm]
   Genes: (G_CUR82818__46__1 or G_CUR82818__46__1) and G_CUR79005__46__1 and G_CUR79006__46__1 and G_CUR74935__46__1 and G_CUR76912__46__1 and G_CUR79007__46__1 and G_CUR76234__46__1

40. Enterobacterial common antigen transferase (flippase, cytoplasm to periplasm)
   Undecaprenyl-diphospho N-acetylglucosamine-N-acetylmannosaminuronate-N-acetamido-4,6-dideoxy-D-galactose [cytoplasm] → Undecaprenyl-diphospho N-acetylglucosamine-N-acetylmannosaminuronate-N-acetamido-4,6-dideoxy-D-galactose [periplasm]
   Genes: G_CUR78917__46__1

41. Enterobacterial common antigen (x4) core oligosaccharide lipid A transport via ABC system (periplasm to extracellular)
   ATP [cytoplasm] + (enterobacterial common antigen)x4 core oligosaccharide lipid A [periplasm] + H2O [cytoplasm] → H+ [cytoplasm] + ADP [cytoplasm] + Phosphate [cytoplasm] + (enterobacterial common antigen)x4 core oligosaccharide lipid A [extracellular]
   Genes: G_CUR74371__46__1

Subsystem: Lipopolysaccharide Biosynthesis / Recycling